Biosynthesis of secondary metabolites - Selaginella moellendorffii (part 3 of 6)
KEGG pathway smo01110
Organism: Selaginella moellendorffii (Eukaryotes > Plants > other Vascular plants > Ferns)
Projected from a reference pathway through KEGG orthologs, so not all of it need apply to this organism.

Monolignol biosynthesis, phenylalanine/tyrosine => monolignol (module M00039, partly present):
4. 4-Coumarate <=> p-Coumaroyl-CoA. Reaction R01616 (SELMODRAFT_110329, SELMODRAFT_115483, SELMODRAFT_116209, SELMODRAFT_116986, SELMODRAFT_123905, SELMODRAFT_128539, SELMODRAFT_133629, SELMODRAFT_157069, SELMODRAFT_173133, SELMODRAFT_181279, SELMODRAFT_231716, SELMODRAFT_232017, SELMODRAFT_234540, SELMODRAFT_235993, SELMODRAFT_429785, SELMODRAFT_446445, 4CL1-1, 4CL1-2, 4CL2-1, 4CL2-2, SELMODRAFT_85691), as in step 3 of module M00137.
5. p-Coumaroyl-CoA <=> 4-Hydroxycinnamyl aldehyde. 4-Hydroxycinnamyl aldehyde + CoA + NADP+ <=> p-Coumaroyl-CoA + NADPH + H+ (R01615, EC 1.2.1.44). Catalysed by cinnamoyl-CoA reductase: SELMODRAFT_123171, SELMODRAFT_134883, SELMODRAFT_134989, SELMODRAFT_227659, SELMODRAFT_227661, SELMODRAFT_228517, SELMODRAFT_228519, SELMODRAFT_234633, CCR1-1 (SELMODRAFT_450549), CCR1-2 (SELMODRAFT_450552), SELMODRAFT_85242.
6. 4-Hydroxycinnamyl aldehyde <=> 4-Coumaryl alcohol. 4-Hydroxycinnamyl aldehyde + NADPH + H+ <=> 4-Coumaryl alcohol + NADP+ (R07437, EC 1.1.1.195). Catalysed by cinnamyl-alcohol dehydrogenase: SELMODRAFT_149351, SELMODRAFT_187673, SELMODRAFT_230239, CAD1-1 (SELMODRAFT_450958).
7. From the product of step 4: p-Coumaroyl-CoA <=> 4-Coumaroylshikimate. p-Coumaroyl-CoA + Shikimate <=> CoA + 4-Coumaroylshikimate (R02416, EC 2.3.1.133). Catalysed by shikimate O-hydroxycinnamoyltransferase: SELMODRAFT_104404, SELMODRAFT_104600, SELMODRAFT_135306, SELMODRAFT_402379, SELMODRAFT_402594, SELMODRAFT_405848, SELMODRAFT_406582, SELMODRAFT_408274, SELMODRAFT_409608, SELMODRAFT_411178, SELMODRAFT_414046, SELMODRAFT_418346, SELMODRAFT_419914, SELMODRAFT_423705, SELMODRAFT_431269, SELMODRAFT_431276, SELMODRAFT_431285, SELMODRAFT_446674, BAHDa2a-1 (SELMODRAFT_450131), BAHDa2-2 (SELMODRAFT_450132), BAHDa3-1 (SELMODRAFT_450134), BAHDa3-2 (SELMODRAFT_450135), BAHDa4-1 (SELMODRAFT_450145), BAHDe7-1 (SELMODRAFT_450171), BAHDe7-2 (SELMODRAFT_450172), BAHDd3 (SELMODRAFT_450208), BAHDa4-2 (SELMODRAFT_450269), BAHDa1-1 (SELMODRAFT_450437), BAHDa1-2 (SELMODRAFT_450438), BAHDa5-2 (SELMODRAFT_450439), BAHDa5-1 (SELMODRAFT_450441), BAHDa6a-1 (SELMODRAFT_450571), BAHDa6b-1 (SELMODRAFT_450572), BAHDa6-2 (SELMODRAFT_450573), BAHDa2b-1 (SELMODRAFT_450574), BAHDc1-1 (SELMODRAFT_450608), BAHDc1-2 (SELMODRAFT_450609), BAHDc2-1 (SELMODRAFT_450611), BAHDc2-2 (SELMODRAFT_450612), BAHDd1-1 (SELMODRAFT_450613), BAHDd1-2 (SELMODRAFT_450614), BAHDd2-1 (SELMODRAFT_450616), BAHDd2-2 (SELMODRAFT_450617), BAHDb1-1 (SELMODRAFT_450686), BAHDb2 (SELMODRAFT_450687), BAHDb1-2 (SELMODRAFT_450692), BAHDb2delta (SELMODRAFT_450693), BAHDb3-1 (SELMODRAFT_450694), BAHDb3-2 (SELMODRAFT_450695), BAHDb4 (SELMODRAFT_450696), BAHDb5a-1 (SELMODRAFT_450721), BAHDb5b-1 (SELMODRAFT_450722), BAHDb5a-2 (SELMODRAFT_450723), BAHDb5b-2 (SELMODRAFT_450724), BAHDb5c (SELMODRAFT_450725), BAHDb6a-2 (SELMODRAFT_450736), BAHDb6b (SELMODRAFT_450737), BAHDb7a-1 (SELMODRAFT_450739), BAHDb7a-2 (SELMODRAFT_450740), BAHDb7b-1 (SELMODRAFT_450741), BAHDb7b-2 (SELMODRAFT_450742), BAHDb7d (SELMODRAFT_450745), BAHDb7c (SELMODRAFT_450746), SELMODRAFT_450753, BAHDb6a-1 (SELMODRAFT_450754), BAHDb8a (SELMODRAFT_450756), BAHDb8b (SELMODRAFT_450757), BAHDb9a (SELMODRAFT_450975), SELMODRAFT_89789.
8. 4-Coumaroylshikimate <=> 5-O-Caffeoylshikimic acid. 4-Coumaroylshikimate + [Reduced NADPH---hemoprotein reductase] + Oxygen <=> 5-O-Caffeoylshikimic acid + [Oxidized NADPH---hemoprotein reductase] + H2O (R06582, EC 1.14.14.96). Catalysed by 5-O-(4-coumaroyl)-D-quinate 3'-monooxygenase: C3'H1-1 (SELMODRAFT_450942), C3'H1-2 (SELMODRAFT_450943).
9. 5-O-Caffeoylshikimic acid <=> Caffeoyl-CoA. 5-O-Caffeoylshikimic acid + CoA <=> Caffeoyl-CoA + Shikimate (R07433, EC 2.3.1.133). Catalysed by shikimate O-hydroxycinnamoyltransferase: SELMODRAFT_104404, SELMODRAFT_104600, SELMODRAFT_135306, SELMODRAFT_402379, SELMODRAFT_402594, SELMODRAFT_405848, SELMODRAFT_406582, SELMODRAFT_408274, SELMODRAFT_409608, SELMODRAFT_411178, SELMODRAFT_414046, SELMODRAFT_418346, SELMODRAFT_419914, SELMODRAFT_423705, SELMODRAFT_431269, SELMODRAFT_431276, SELMODRAFT_431285, SELMODRAFT_446674, BAHDa2a-1, BAHDa2-2, BAHDa3-1, BAHDa3-2, BAHDa4-1, BAHDe7-1, BAHDe7-2, BAHDd3, BAHDa4-2, BAHDa1-1, BAHDa1-2, BAHDa5-2, BAHDa5-1, BAHDa6a-1, BAHDa6b-1, BAHDa6-2, BAHDa2b-1, BAHDc1-1, BAHDc1-2, BAHDc2-1, BAHDc2-2, BAHDd1-1, BAHDd1-2, BAHDd2-1, BAHDd2-2, BAHDb1-1, BAHDb2, BAHDb1-2, BAHDb2delta, BAHDb3-1, BAHDb3-2, BAHDb4, BAHDb5a-1, BAHDb5b-1, BAHDb5a-2, BAHDb5b-2, BAHDb5c, BAHDb6a-2, BAHDb6b, BAHDb7a-1, BAHDb7a-2, BAHDb7b-1, BAHDb7b-2, BAHDb7d, BAHDb7c, SELMODRAFT_450753, BAHDb6a-1, BAHDb8a, BAHDb8b, BAHDb9a, SELMODRAFT_89789.
10. Caffeoyl-CoA <=> Feruloyl-CoA. S-Adenosyl-L-methionine + Caffeoyl-CoA <=> S-Adenosyl-L-homocysteine + Feruloyl-CoA (R01942, EC 2.1.1.104). Catalysed by caffeoyl-CoA O-methyltransferase: CCoAMT2-2 (SELMODRAFT_101771), CCoAMT1-2 (SELMODRAFT_158563), CCoAMT2-1 (SELMODRAFT_266699), CCoAMT1-1 (SELMODRAFT_271191), CCoAMT3-1 (SELMODRAFT_405144).
11. Feruloyl-CoA <=> Coniferyl aldehyde. Coniferyl aldehyde + CoA + NADP+ <=> Feruloyl-CoA + NADPH + H+ (R02193, EC 1.2.1.44). Catalysed by cinnamoyl-CoA reductase: SELMODRAFT_123171, SELMODRAFT_134883, SELMODRAFT_134989, SELMODRAFT_227659, SELMODRAFT_227661, SELMODRAFT_228517, SELMODRAFT_228519, SELMODRAFT_234633, CCR1-1, CCR1-2, SELMODRAFT_85242.
12. Coniferyl aldehyde <=> Coniferyl alcohol. Coniferyl alcohol + NADP+ <=> Coniferyl aldehyde + NADPH + H+ (R02593, EC 1.1.1.195). Catalysed by cinnamyl-alcohol dehydrogenase: SELMODRAFT_149351, SELMODRAFT_187673, SELMODRAFT_230239, CAD1-1.
13. From the product of step 11: Coniferyl aldehyde <=> 5-Hydroxyconiferaldehyde. Reaction R06572. No gene is listed for this step.
14. 5-Hydroxyconiferaldehyde <=> Sinapoyl aldehyde. 5-Hydroxyconiferaldehyde + S-Adenosyl-L-methionine <=> Sinapoyl aldehyde + S-Adenosyl-L-homocysteine (R06576, EC 2.1.1.68). Catalysed by caffeic acid 3-O-methyltransferase / acetylserotonin O-methyltransferase / flavone 3'-O-methyltransferase: COMT1-1 (SELMODRAFT_450944), COMT1-2 (SELMODRAFT_450945).
15. Sinapoyl aldehyde <=> Sinapyl alcohol. Sinapyl alcohol + NADP+ <=> Sinapoyl aldehyde + NADPH + H+ (R03918, EC 1.1.1.195). Catalysed by cinnamyl-alcohol dehydrogenase: SELMODRAFT_149351, SELMODRAFT_187673, SELMODRAFT_230239, CAD1-1.

Siroheme biosynthesis, glutamyl-tRNA => siroheme (module M00846, partly present):
1. L-Glutamyl-tRNA(Glu) <=> (S)-4-Amino-5-oxopentanoate. Reaction R04109 (SELMODRAFT_171031, SELMODRAFT_187364, SELMODRAFT_404258, SELMODRAFT_428036), as in step 2 of module M00121.
2. (S)-4-Amino-5-oxopentanoate <=> 5-Aminolevulinate. Reaction R02272 (SELMODRAFT_183248, SELMODRAFT_271939), as in step 3 of module M00121.
3. 5-Aminolevulinate <=> Porphobilinogen. Reaction R00036 (SELMODRAFT_426840, SELMODRAFT_441909), as in step 4 of module M00121.
4. Porphobilinogen <=> Hydroxymethylbilane. Reaction R00084 (SELMODRAFT_164683, SELMODRAFT_447969), as in step 5 of module M00121.
5. Hydroxymethylbilane <=> Uroporphyrinogen III. Reaction R03165 (SELMODRAFT_403066, SELMODRAFT_422651), as in step 6 of module M00121.
6. Uroporphyrinogen III <=> Precorrin 2. 2 S-Adenosyl-L-methionine + Uroporphyrinogen III <=> 2 S-Adenosyl-L-homocysteine + Precorrin 2 (R03194, EC 2.1.1.107). Catalysed by uroporphyrin-III C-methyltransferase: SELMODRAFT_55877, SELMODRAFT_55881.
7. Precorrin 2 <=> Sirohydrochlorin. Reaction R03947. No gene is listed for this step.
8. Sirohydrochlorin <=> Siroheme. Siroheme + 2 H+ <=> Fe2+ + Sirohydrochlorin (R02864, EC 4.99.1.4). Catalysed by sirohydrochlorin ferrochelatase: SELMODRAFT_26806, SELMODRAFT_37056.

Gibberellin A12 biosynthesis, plants, GAPP => GA12 (module M00927, partly present):
1. Geranylgeranyl diphosphate <=> ent-Copalyl diphosphate. Reaction R02068. No gene is listed for this step.
2. ent-Copalyl diphosphate <=> ent-Kaurene. Reaction R05092. No gene is listed for this step.
3. ent-Kaurene <=> Kaur-16-en-18-ol. ent-Kaurene + [Reduced NADPH---hemoprotein reductase] + Oxygen <=> Kaur-16-en-18-ol + [Oxidized NADPH---hemoprotein reductase] + H2O (R06291, EC 1.14.14.86). Catalysed by ent-kaurene oxidase: SELMODRAFT_119177, CYP701C1 (SELMODRAFT_74427).
4. Kaur-16-en-18-ol <=> Kaur-16-en-18-al. Kaur-16-en-18-ol + [Reduced NADPH---hemoprotein reductase] + Oxygen <=> Kaur-16-en-18-al + [Oxidized NADPH---hemoprotein reductase] + 2 H2O (R06292, EC 1.14.14.86). Catalysed by ent-kaurene oxidase: SELMODRAFT_119177, CYP701C1.
5. Kaur-16-en-18-al <=> Kaur-16-en-18-oic acid. Kaur-16-en-18-al + [Reduced NADPH---hemoprotein reductase] + Oxygen <=> Kaur-16-en-18-oic acid + [Oxidized NADPH---hemoprotein reductase] + H2O (R06293, EC 1.14.14.86). Catalysed by ent-kaurene oxidase: SELMODRAFT_119177, CYP701C1.
6. Kaur-16-en-18-oic acid <=> ent-7alpha-Hydroxykaur-16-en-19-oic acid. Kaur-16-en-18-oic acid + [Reduced NADPH---hemoprotein reductase] + Oxygen <=> ent-7alpha-Hydroxykaur-16-en-19-oic acid + [Oxidized NADPH---hemoprotein reductase] + H2O (R06294, EC 1.14.14.107). Catalysed by ent-kaurenoic acid monooxygenase: CYP88E1 (SELMODRAFT_103517), SELMODRAFT_115926, CYP88E2 (SELMODRAFT_127900), SELMODRAFT_1840, CYP88F1 (SELMODRAFT_86321).
7. ent-7alpha-Hydroxykaur-16-en-19-oic acid <=> Gibberellin A12 aldehyde. ent-7alpha-Hydroxykaur-16-en-19-oic acid + [Reduced NADPH---hemoprotein reductase] + Oxygen <=> Gibberellin A12 aldehyde + [Oxidized NADPH---hemoprotein reductase] + 2 H2O (R06295, EC 1.14.14.107). Catalysed by ent-kaurenoic acid monooxygenase: CYP88E1, SELMODRAFT_115926, CYP88E2, SELMODRAFT_1840, CYP88F1.
8. Gibberellin A12 aldehyde <=> Gibberellin A12. Gibberellin A12 aldehyde + [Reduced NADPH---hemoprotein reductase] + Oxygen <=> Gibberellin A12 + [Oxidized NADPH---hemoprotein reductase] + H2O (R06297, EC 1.14.14.107). Catalysed by ent-kaurenoic acid monooxygenase: CYP88E1, SELMODRAFT_115926, CYP88E2, SELMODRAFT_1840, CYP88F1.

Ornithine-ammonia cycle (module M00978, partly present):
1. Ammonia <=> L-Glutamine. ATP + L-Glutamate + Ammonia <=> ADP + Orthophosphate + L-Glutamine (R00253, EC 6.3.1.2). Catalysed by glutamine synthetase: SELMODRAFT_151817, SELMODRAFT_184683, SELMODRAFT_270944, SELMODRAFT_82032.
2. L-Glutamine <=> Carbamoyl phosphate. 2 ATP + L-Glutamine + HCO3- + H2O <=> 2 ADP + Orthophosphate + L-Glutamate + Carbamoyl phosphate (R00575, EC 6.3.5.5). Catalysed by carbamoyl-phosphate synthase large subunit: SELMODRAFT_420859, SELMODRAFT_440891; carbamoyl-phosphate synthase small subunit: SELMODRAFT_124090, SELMODRAFT_177367, SELMODRAFT_429828.
3. Carbamoyl phosphate <=> L-Citrulline. Carbamoyl phosphate + L-Ornithine <=> Orthophosphate + L-Citrulline (R01398, EC 2.1.3.3). Catalysed by ornithine carbamoyltransferase: SELMODRAFT_158392, SELMODRAFT_184194.
4. L-Citrulline <=> N-(L-Arginino)succinate. ATP + L-Citrulline + L-Aspartate <=> AMP + Diphosphate + N-(L-Arginino)succinate (R01954, EC 6.3.4.5). Catalysed by argininosuccinate synthase: SELMODRAFT_103224, SELMODRAFT_405683, SELMODRAFT_82070.
5. N-(L-Arginino)succinate <=> L-Arginine. N-(L-Arginino)succinate <=> Fumarate + L-Arginine (R01086, EC 4.3.2.1). Catalysed by argininosuccinate lyase: SELMODRAFT_132338, SELMODRAFT_232328.
6. L-Arginine <=> CO2 + Ammonia. Reaction R13308. No gene is listed for this step.

Pantothenate biosynthesis, valine/L-aspartate => pantothenate (module M00119, partly present):
1. L-Valine <=> 3-Methyl-2-oxobutanoic acid. Reaction R01214 (SELMODRAFT_124468, SELMODRAFT_168793, SELMODRAFT_185528, SELMODRAFT_75349), as in step 5 of module M00019.
2. 3-Methyl-2-oxobutanoic acid <=> 2-Dehydropantoate. 5,10-Methylenetetrahydrofolate + 3-Methyl-2-oxobutanoic acid + H2O <=> Tetrahydrofolate + 2-Dehydropantoate (R01226, EC 2.1.2.11). Catalysed by 3-methyl-2-oxobutanoate hydroxymethyltransferase: SELMODRAFT_104329, SELMODRAFT_173629, SELMODRAFT_180289, SELMODRAFT_66137, SELMODRAFT_81343.
3. 2-Dehydropantoate <=> (R)-Pantoate. Reaction R02472. No gene is listed for this step.
4. New starting compound: L-Aspartate <=> beta-Alanine. L-Aspartate <=> beta-Alanine + CO2 (R00489, EC 4.1.1.15). Catalysed by glutamate decarboxylase: SELMODRAFT_164618, SELMODRAFT_444651.
5. (R)-Pantoate + beta-Alanine <=> Pantothenate. ATP + (R)-Pantoate + beta-Alanine <=> AMP + Diphosphate + Pantothenate (R02473, EC 6.3.2.1). Catalysed by pantoate--beta-alanine ligase: SELMODRAFT_231764, SELMODRAFT_268726, SELMODRAFT_84682, SELMODRAFT_99962.

Trehalose biosynthesis, D-glucose-1P => trehalose (module M00565, partly present):
1. D-Glucose 1-phosphate <=> ADP-glucose. ATP + D-Glucose 1-phosphate <=> Diphosphate + ADP-glucose (R00948, EC 2.7.7.27). Catalysed by glucose-1-phosphate adenylyltransferase: SELMODRAFT_115472, SELMODRAFT_117069, SELMODRAFT_129625, SELMODRAFT_138695, SELMODRAFT_149205, SELMODRAFT_169778, SELMODRAFT_231637, SELMODRAFT_233627, SELMODRAFT_267891.
2. ADP-glucose <=> Amylose. ADP-glucose + Amylose <=> ADP + Amylose (R02421, EC 2.4.1.21, 2.4.1.242). Catalysed by starch synthase: SS3 (SELMODRAFT_154776), SS2 (SELMODRAFT_445270), SS6 (SELMODRAFT_452998), SS1 (SELMODRAFT_80176); granule-bound starch synthase: GBSS (SELMODRAFT_149847).
3. Amylose <=> Starch (R02110, EC 2.4.1.18). Catalysed by 1,4-alpha-glucan branching enzyme: SELMODRAFT_165481, SELMODRAFT_184583, SELMODRAFT_408534, SELMODRAFT_437348, SELMODRAFT_437417, SELMODRAFT_86954.
4. Starch <=> Maltodextrin. Starch + n H2O <=> (n+1) Maltodextrin (R11261, EC 3.2.1.68). Catalysed by isoamylase: SELMODRAFT_106218, SELMODRAFT_119098, SELMODRAFT_414611, SELMODRAFT_446363, SELMODRAFT_448678, SELMODRAFT_75877.
5. Maltodextrin <=> 1-alpha-D-[(1->4)-alpha-D-Glucosyl](n-1)-alpha-D-glucopyranoside. Reaction R01824. No gene is listed for this step.
6. 1-alpha-D-[(1->4)-alpha-D-Glucosyl](n-1)-alpha-D-glucopyranoside <=> alpha,alpha-Trehalose. Reaction R11256. No gene is listed for this step.

Phenylalanine biosynthesis, chorismate => phenylpyruvate => phenylalanine (module M00024, partly present):
1. Chorismate <=> Prephenate. Reaction R01715 (SELMODRAFT_77309, SELMODRAFT_83369), as in step 1 of module M00040.
2. Prephenate <=> Phenylpyruvate. Prephenate <=> Phenylpyruvate + H2O + CO2 (R01373, EC 4.2.1.51, 4.2.1.91). Catalysed by arogenate/prephenate dehydratase: SELMODRAFT_118675, SELMODRAFT_129176, SELMODRAFT_142600, SELMODRAFT_184687, SELMODRAFT_2403, SELMODRAFT_95583.
3. Phenylpyruvate <=> L-Phenylalanine. L-Phenylalanine + 2-Oxoglutarate <=> Phenylpyruvate + L-Glutamate (R00694, EC 2.6.1.1, 2.6.1.9). Catalysed by aspartate aminotransferase, chloroplastic: SELMODRAFT_173087, SELMODRAFT_236735; histidinol-phosphate aminotransferase: EMB2196-2, EMB2196-1; aspartate aminotransferase, cytoplasmic: SELMODRAFT_184818, SELMODRAFT_235954; aspartate aminotransferase, mitochondrial: SELMODRAFT_403682, SELMODRAFT_83150; bifunctional aspartate aminotransferase and glutamate/aspartate-prephenate aminotransferase: SELMODRAFT_143343, SELMODRAFT_234146.

Abscisic acid biosynthesis, plants, 9'-cis-neoxanthin/9-cis-violaxanthin => abscisic acid (module M00372, partly present):
1. 9'-cis-Neoxanthin <=> Xanthoxin. 9'-cis-Neoxanthin + Oxygen <=> Xanthoxin + C25-Allenic-apo-aldehyde (R06952, EC 1.13.11.51). Catalysed by 9-cis-epoxycarotenoid dioxygenase: SELMODRAFT_11287, SELMODRAFT_11289, SELMODRAFT_11292, SELMODRAFT_11293, SELMODRAFT_11304, NCED-1 (SELMODRAFT_113788), NCED-2 (SELMODRAFT_116420), SELMODRAFT_31991, SELMODRAFT_411585, SELMODRAFT_75383, SELMODRAFT_79628, SELMODRAFT_80651, SELMODRAFT_91815, SELMODRAFT_94523.
2. New starting compound: 9-cis-Violaxanthin <=> Xanthoxin. 9-cis-Violaxanthin + Oxygen <=> Xanthoxin + C25-Epoxy-apo-aldehyde (R06953, EC 1.13.11.51). Catalysed by 9-cis-epoxycarotenoid dioxygenase: SELMODRAFT_11287, SELMODRAFT_11289, SELMODRAFT_11292, SELMODRAFT_11293, SELMODRAFT_11304, NCED-1, NCED-2, SELMODRAFT_31991, SELMODRAFT_411585, SELMODRAFT_75383, SELMODRAFT_79628, SELMODRAFT_80651, SELMODRAFT_91815, SELMODRAFT_94523.
3. Xanthoxin <=> Abscisic aldehyde. Reaction R06954. No gene is listed for this step.
4. Abscisic aldehyde <=> Abscisate. Abscisic aldehyde + H2O + Oxygen <=> Abscisate + Hydrogen peroxide (R06957, EC 1.2.3.14). Catalysed by abscisic-aldehyde oxidase: AO1-2 (SELMODRAFT_444239).

Melatonin biosynthesis, plants, tryptophan => serotonin => melatonin (module M00936, partly present):
1. L-Tryptophan <=> Tryptamine. L-Tryptophan <=> Tryptamine + CO2 (R00685, EC 4.1.1.105, 4.1.1.28). Catalysed by aromatic-L-amino-acid/L-tryptophan decarboxylase: TYDC5-2 (SELMODRAFT_169665), TYDC5-1 (SELMODRAFT_84876).
2. Tryptamine <=> Serotonin. Reaction R12659. No gene is listed for this step.
3. Serotonin <=> N-Acetylserotonin. Acetyl-CoA + Serotonin <=> CoA + N-Acetylserotonin (R02911, EC 2.3.1.87). Catalysed by aralkylamine N-acetyltransferase: SELMODRAFT_126619, SELMODRAFT_271611, SELMODRAFT_432148, SELMODRAFT_449074.
4. N-Acetylserotonin <=> Melatonin. S-Adenosyl-L-methionine + N-Acetylserotonin <=> S-Adenosyl-L-homocysteine + Melatonin (R03130, EC 2.1.1.4). Catalysed by caffeic acid 3-O-methyltransferase / acetylserotonin O-methyltransferase / flavone 3'-O-methyltransferase: COMT1-1, COMT1-2.

Ethylene biosynthesis, methionine => ethylene (module M00368, partly present):
1. L-Methionine <=> S-Adenosyl-L-methionine. Orthophosphate + Diphosphate + S-Adenosyl-L-methionine <=> ATP + L-Methionine + H2O (R00177, EC 2.5.1.6). Catalysed by S-adenosylmethionine synthetase: SELMODRAFT_139062, SELMODRAFT_155092, SELMODRAFT_164791, SELMODRAFT_168213, SELMODRAFT_267476.
2. S-Adenosyl-L-methionine <=> 1-Aminocyclopropane-1-carboxylate. S-Adenosyl-L-methionine <=> 1-Aminocyclopropane-1-carboxylate + 5'-Methylthioadenosine (R00179, EC 4.4.1.14). Catalysed by 1-aminocyclopropane-1-carboxylate synthase: SELMODRAFT_124697, SELMODRAFT_450990, SELMODRAFT_450992, SELMODRAFT_450993.
3. 1-Aminocyclopropane-1-carboxylate <=> Ethylene. Reaction R07214. No gene is listed for this step.

Further reactions:
  trans,trans-Farnesyl diphosphate <=> Presqualene diphosphate. 2 trans,trans-Farnesyl diphosphate <=> Diphosphate + Presqualene diphosphate (R00702, EC 2.5.1.21). Catalysed by farnesyl-diphosphate farnesyltransferase: SELMODRAFT_96714.
  Presqualene diphosphate <=> Squalene. Presqualene diphosphate + NADPH + H+ <=> Diphosphate + Squalene + NADP+ (R02872, EC 2.5.1.21). Catalysed by farnesyl-diphosphate farnesyltransferase: SELMODRAFT_96714.
  Squalene <=> (S)-2,3-Epoxysqualene. Squalene + Oxygen + [Reduced NADPH---hemoprotein reductase] <=> (S)-2,3-Epoxysqualene + [Oxidized NADPH---hemoprotein reductase] + H2O (R02874, EC 1.14.14.17). Catalysed by squalene monooxygenase: SELMODRAFT_150266, SELMODRAFT_176270.
  Lanosterol <=> 4,4-Dimethyl-5alpha-cholesta-8,14,24-trien-3beta-ol. Lanosterol + 3 [Reduced NADPH---hemoprotein reductase] + 3 Oxygen <=> 4,4-Dimethyl-5alpha-cholesta-8,14,24-trien-3beta-ol + Formate + 3 [Oxidized NADPH---hemoprotein reductase] + 4 H2O (R05640, EC 1.14.14.154). Catalysed by sterol 14alpha-demethylase: SELMODRAFT_155290, CYP51G1.
  4,4-Dimethyl-5alpha-cholesta-8,14,24-trien-3beta-ol <=> 14-Demethyllanosterol. 14-Demethyllanosterol + NADP+ <=> 4,4-Dimethyl-5alpha-cholesta-8,14,24-trien-3beta-ol + NADPH + H+ (R05639, EC 1.3.1.70). Catalysed by Delta14-sterol reductase: FK-2, FK-1.
  Zymosterol <=> Fecosterol. S-Adenosyl-L-methionine + Zymosterol <=> S-Adenosyl-L-homocysteine + Fecosterol (R04427, EC 2.1.1.41). Catalysed by sterol 24-C-methyltransferase: SMT1-2, SMT1-1.
  Vindoline + Catharanthine <=> 3',4'-Anhydrovinblastine (R05858). Catalysed by peroxidase PRX1: SELMODRAFT_228898.
  Isopentenyl phosphate <=> Isopentenyl diphosphate. ATP + Isopentenyl phosphate <=> ADP + Isopentenyl diphosphate (R10093, EC 2.7.4.26). Catalysed by isopentenyl phosphate kinase: SELMODRAFT_136903, SELMODRAFT_92970.
  (+)-Pinoresinol <=> Lariciresinol. Lariciresinol + NADP+ <=> (+)-Pinoresinol + NADPH + H+ (R10225, EC 1.23.1.1). Catalysed by pinoresinol/lariciresinol reductase: SELMODRAFT_122655, SELMODRAFT_172293, SELMODRAFT_230858, SELMODRAFT_233106, SELMODRAFT_414671, SELMODRAFT_414678, SELMODRAFT_438560, SELMODRAFT_74219, SELMODRAFT_74385, SELMODRAFT_74402.
  Lariciresinol <=> Secoisolariciresinol. Secoisolariciresinol + NADP+ <=> Lariciresinol + NADPH + H+ (R10226, EC 1.23.1.2). Catalysed by pinoresinol/lariciresinol reductase: SELMODRAFT_122655, SELMODRAFT_172293, SELMODRAFT_230858, SELMODRAFT_233106, SELMODRAFT_414671, SELMODRAFT_414678, SELMODRAFT_438560, SELMODRAFT_74219, SELMODRAFT_74385, SELMODRAFT_74402.
  4-Hydroxybenzoate + all-trans-Polyprenyl diphosphate <=> 4-Hydroxy-3-polyprenylbenzoate. all-trans-Polyprenyl diphosphate + 4-Hydroxybenzoate <=> 4-Hydroxy-3-polyprenylbenzoate + Diphosphate (R05000, EC 2.5.1.39). Catalysed by 4-hydroxybenzoate polyprenyltransferase: SELMODRAFT_24144, SELMODRAFT_24149.
  2-Methoxy-6-all-trans-polyprenyl-1,4-benzoquinol <=> 5-Methoxy-2-methyl-3-(all-trans-polyprenyl)benzene-1,4-diol. S-Adenosyl-L-methionine + 2-Methoxy-6-all-trans-polyprenyl-1,4-benzoquinol <=> S-Adenosyl-L-homocysteine + 5-Methoxy-2-methyl-3-(all-trans-polyprenyl)benzene-1,4-diol (R09737, EC 2.1.1.201). Catalysed by 2-methoxy-6-polyprenyl-1,4-benzoquinol methylase: SELMODRAFT_418270, SELMODRAFT_441112.
  3,4-Dihydroxy-L-phenylalanine <=> 4,5-seco-Dopa. 3,4-Dihydroxy-L-phenylalanine + Oxygen <=> 4,5-seco-Dopa (R08836, EC 1.13.11.-). Catalysed by 4,5-DOPA dioxygenase extradiol: SELMODRAFT_123722, SELMODRAFT_424064.
  (22S)-22-Hydroxycampest-4-en-3-one <=> 22alpha-Hydroxy-5alpha-campestan-3-one. (22S)-22-Hydroxycampest-4-en-3-one + NADPH + H+ <=> 22alpha-Hydroxy-5alpha-campestan-3-one + NADP+ (R07447, EC 1.3.1.22). Catalysed by steroid 5-alpha-reductase: DET2B-2 (SELMODRAFT_116608), DET2A-1 (SELMODRAFT_132835), DET2A-2 (SELMODRAFT_133944), DET2B-1 (SELMODRAFT_233670).
  22alpha-Hydroxy-5alpha-campestan-3-one <=> 3-Dehydro-6-deoxoteasterone. 22alpha-Hydroxy-5alpha-campestan-3-one + [Reduced NADPH---hemoprotein reductase] + Oxygen <=> 3-Dehydro-6-deoxoteasterone + [Oxidized NADPH---hemoprotein reductase] + H2O (R07791, EC 1.14.14.147). Catalysed by 3-epi-6-deoxocathasterone 23-monooxygenase: ROT3B-1 (SELMODRAFT_151754), CYP90E3 (SELMODRAFT_157387), ROT3A-2 (SELMODRAFT_182839).
  Indoleglycerol phosphate <=> Indole. Indoleglycerol phosphate <=> Indole + D-Glyceraldehyde 3-phosphate (R02340, EC 4.2.1.20). Catalysed by tryptophan synthase alpha chain: SELMODRAFT_119759, SELMODRAFT_156443, SELMODRAFT_270960, SELMODRAFT_97357; tryptophan synthase beta chain: SELMODRAFT_179455, SELMODRAFT_85784; tryptophan synthase beta chain: SELMODRAFT_101603, SELMODRAFT_80089.
  3''-Deamino-3''-oxonicotianamine <=> 2'-Deoxymugineic acid. 2'-Deoxymugineic acid + NAD+ <=> 3''-Deamino-3''-oxonicotianamine + NADH + H+ (R07141, EC 1.1.1.285). Catalysed by 3''-deamino-3''-oxonicotianamine reductase: SELMODRAFT_267594, SELMODRAFT_78332.
  3''-Deamino-3''-oxonicotianamine <=> 2'-Deoxymugineic acid. 2'-Deoxymugineic acid + NADP+ <=> 3''-Deamino-3''-oxonicotianamine + NADPH + H+ (R07142, EC 1.1.1.285). Catalysed by 3''-deamino-3''-oxonicotianamine reductase: SELMODRAFT_267594, SELMODRAFT_78332.
  Canthaxanthin <=> Phoenicoxanthin. Canthaxanthin + 2 Reduced ferredoxin + H+ + Oxygen <=> Phoenicoxanthin + 2 Oxidized ferredoxin + H2O (R07568, EC 1.14.15.24). Catalysed by beta-carotene 3-hydroxylase: SELMODRAFT_121550, SELMODRAFT_122500, SELMODRAFT_125253, SELMODRAFT_126723, SELMODRAFT_131603, SELMODRAFT_14977.
  Phoenicoxanthin <=> Astaxanthin. Phoenicoxanthin + 2 Reduced ferredoxin + H+ + Oxygen <=> Astaxanthin + 2 Oxidized ferredoxin + H2O (R07572, EC 1.14.15.24). Catalysed by beta-carotene 3-hydroxylase: SELMODRAFT_121550, SELMODRAFT_122500, SELMODRAFT_125253, SELMODRAFT_126723, SELMODRAFT_131603, SELMODRAFT_14977.
  L-Arogenate <=> L-Phenylalanine. L-Arogenate <=> L-Phenylalanine + H2O + CO2 (R00691, EC 4.2.1.51, 4.2.1.91). Catalysed by arogenate/prephenate dehydratase: SELMODRAFT_118675, SELMODRAFT_129176, SELMODRAFT_142600, SELMODRAFT_184687, SELMODRAFT_2403, SELMODRAFT_95583.
  L-Glutamate + L-Cysteine => gamma-L-Glutamyl-L-cysteine. ATP + L-Glutamate + L-Cysteine <=> ADP + Orthophosphate + gamma-L-Glutamyl-L-cysteine (R00894, EC 6.3.2.2). Catalysed by glutamate---cysteine ligase: SELMODRAFT_101407, SELMODRAFT_122883, SELMODRAFT_232900, SELMODRAFT_83292.
  beta-Sitosterol <=> Stigmasterol. beta-Sitosterol + NADPH + H+ + Oxygen <=> Stigmasterol + NADP+ + 2 H2O (R07489, EC 1.14.19.41). Catalysed by sterol 22-desaturase: SELMODRAFT_234389, CYP710A21 (SELMODRAFT_75218).
  24-Methylenecholesterol <=> 24-epi-Campesterol. 24-Methylenecholesterol + NADPH + H+ <=> 24-epi-Campesterol + NADP+ (R11096, EC 1.3.1.-). Catalysed by Delta24-sterol reductase: SELMODRAFT_139528, SELMODRAFT_144134, SELMODRAFT_169026, SELMODRAFT_417880.
  24-epi-Campesterol <=> Brassicasterol. 24-epi-Campesterol + NADPH + H+ + Oxygen <=> Brassicasterol + NADP+ + 2 H2O (R11097, EC 1.14.19.41). Catalysed by sterol 22-desaturase: SELMODRAFT_234389, CYP710A21.
  Campest-4-en-3-one <=> 5alpha-Campestan-3-one. Campest-4-en-3-one + NADPH + H+ <=> 5alpha-Campestan-3-one + NADP+ (R07429, EC 1.3.1.22). Catalysed by steroid 5-alpha-reductase: DET2B-2, DET2A-1, DET2A-2, DET2B-1.
  6-Deoxocathasterone <=> 6-Deoxoteasterone. 6-Deoxocathasterone + Oxygen <=> 6-Deoxoteasterone + H2O (R07448, EC 1.14.-.-). Catalysed by 3-epi-6-deoxocathasterone 23-monooxygenase: ROT3B-1, CYP90E3, ROT3A-2.
  Cathasterone <=> Teasterone. Cathasterone + Oxygen + Reduced acceptor <=> Teasterone + H2O + Acceptor (R07431, EC 1.14.-.-). Catalysed by 3-epi-6-deoxocathasterone 23-monooxygenase: ROT3B-1, CYP90E3, ROT3A-2.
  trans,trans-Farnesyl diphosphate <=> ditrans,polycis-Polyprenyl diphosphate. trans,trans-Farnesyl diphosphate + n Isopentenyl diphosphate <=> ditrans,polycis-Polyprenyl diphosphate + n Diphosphate (R05556, EC 2.5.1.87). Catalysed by ditrans,polycis-polyprenyl diphosphate synthase: SELMODRAFT_102749, SELMODRAFT_230863, SELMODRAFT_233104, SELMODRAFT_236294, SELMODRAFT_404990, SELMODRAFT_404991, SELMODRAFT_406752, SELMODRAFT_442999, SELMODRAFT_79880, SELMODRAFT_80505.
  trans,trans-Farnesyl diphosphate <=> S-Farnesyl protein. trans,trans-Farnesyl diphosphate + Protein-cysteine <=> S-Farnesyl protein + Diphosphate (R09844, EC 2.5.1.58). Catalysed by protein farnesyltransferase subunit beta: SELMODRAFT_232856, SELMODRAFT_233552; protein farnesyltransferase/geranylgeranyltransferase type-1 subunit alpha: SELMODRAFT_228081, SELMODRAFT_228128.
  S-Farnesyl protein <=> Protein C-terminal S-farnesyl-L-cysteine. S-Farnesyl protein + H2O <=> Protein C-terminal S-farnesyl-L-cysteine + Peptide (R09845, EC 3.4.24.84). Catalysed by STE24 endopeptidase: SELMODRAFT_266600; intramembrane prenyl-peptidase: SELMODRAFT_110711, SELMODRAFT_427203.
  Protein C-terminal S-farnesyl-L-cysteine <=> Protein C-terminal S-farnesyl-L-cysteine methyl ester. S-Adenosyl-L-methionine + Protein C-terminal S-farnesyl-L-cysteine <=> S-Adenosyl-L-homocysteine + Protein C-terminal S-farnesyl-L-cysteine methyl ester (R04496, EC 2.1.1.100). Catalysed by protein-S-isoprenylcysteine O-methyltransferase: SELMODRAFT_124841, SELMODRAFT_91230.
  Farnesylcysteine <=> 2-trans,6-trans-Farnesal. Farnesylcysteine + Oxygen + H2O <=> 2-trans,6-trans-Farnesal + L-Cysteine + Hydrogen peroxide (R09562, EC 1.8.3.5, 1.8.3.6). Catalysed by prenylcysteine oxidase / farnesylcysteine lyase: SELMODRAFT_170018, SELMODRAFT_443023.
  Protein C-terminal S-farnesyl-L-cysteine <=> Protein C-terminal S-farnesyl-L-cysteine methyl ester. Protein C-terminal S-farnesyl-L-cysteine + Methanol <=> Protein C-terminal S-farnesyl-L-cysteine methyl ester + H2O (R09846, EC 3.1.1.-). Catalysed by prenylcysteine alpha-carboxyl methylesterase: SELMODRAFT_101901, SELMODRAFT_131955, SELMODRAFT_170246, SELMODRAFT_80622.
  Lanosterol <=> 4,4-Dimethyl-5alpha-cholesta-8,14,24-trien-3beta-ol. Lanosterol + 6 Reduced ferredoxin + 6 H+ + 3 Oxygen <=> 4,4-Dimethyl-5alpha-cholesta-8,14,24-trien-3beta-ol + Formate + 6 Oxidized ferredoxin + 4 H2O (R12323, EC 1.14.15.36). Catalysed by sterol 14alpha-demethylase: SELMODRAFT_155290, CYP51G1.
  Zymosterol <=> 5alpha-Cholest-8-en-3beta-ol. Zymosterol + NADPH + H+ <=> 5alpha-Cholest-8-en-3beta-ol + NADP+ (R07498, EC 1.3.1.72). Catalysed by Delta24-sterol reductase: SELMODRAFT_139528, SELMODRAFT_144134, SELMODRAFT_169026, SELMODRAFT_417880.
  Acyl-carrier protein + Malonyl-CoA <=> Malonyl-[acyl-carrier protein]. Malonyl-CoA + Acyl-carrier protein <=> CoA + Malonyl-[acyl-carrier protein] (R01626, EC 2.3.1.39). Catalysed by [acyl-carrier-protein] S-malonyltransferase: SELMODRAFT_111943, SELMODRAFT_186432.
  Acetyl-CoA + Oxaloacetate <=> Citrate. ATP + Citrate + CoA <=> ADP + Orthophosphate + Acetyl-CoA + Oxaloacetate (R00352, EC 2.3.3.8). Catalysed by ATP citrate (pro-S)-lyase: SELMODRAFT_147613, SELMODRAFT_162315, SELMODRAFT_164817, SELMODRAFT_169564, SELMODRAFT_270523, SELMODRAFT_271604.
  Acetyl-CoA <=> Malonyl-CoA. ATP + Acetyl-CoA + HCO3- <=> ADP + Orthophosphate + Malonyl-CoA (R00742, EC 6.4.1.2). Catalysed by acetyl-CoA carboxylase, biotin carboxylase subunit: SELMODRAFT_154584, SELMODRAFT_438375; acetyl-CoA carboxylase carboxyl transferase subunit alpha: SELMODRAFT_162780, SELMODRAFT_96825; acetyl-CoA carboxylase carboxyl transferase subunit beta: SELMODRAFT_77337, SELMODRAFT_83606; acetyl-CoA carboxylase / biotin carboxylase 1: SELMODRAFT_447020.
  Acetaldehyde <=> Acetate. Acetaldehyde + NAD+ + H2O <=> Acetate + NADH + H+ (R00710, EC 1.2.1.3). Catalysed by aldehyde dehydrogenase (NAD+): SELMODRAFT_164447, SELMODRAFT_168397, SELMODRAFT_180171, SELMODRAFT_227647, SELMODRAFT_231526, SELMODRAFT_233128, SELMODRAFT_234195, SELMODRAFT_266598, SELMODRAFT_268146, SELMODRAFT_271300, SELMODRAFT_446800; aldehyde dehydrogenase family 7 member A1: SELMODRAFT_164276, SELMODRAFT_230941.
  Acetate <=> Acetyl-CoA. ATP + Acetate + CoA <=> AMP + Diphosphate + Acetyl-CoA (R00235, EC 6.2.1.1). Catalysed by acetyl-CoA synthetase: SELMODRAFT_165668, SELMODRAFT_178197, SELMODRAFT_441669, SELMODRAFT_441876; acetate/butyrate---CoA ligase: SELMODRAFT_440085, SELMODRAFT_81559.
  Propanoyl-CoA + Acetyl-CoA <=> 2-Methylacetoacetyl-CoA. Propanoyl-CoA + Acetyl-CoA <=> CoA + 2-Methylacetoacetyl-CoA (R00927, EC 2.3.1.16). Catalysed by acetyl-CoA acyltransferase 1: SELMODRAFT_101898, SELMODRAFT_236388, SELMODRAFT_447769, SELMODRAFT_450889.
  cis-beta-D-Glucosyl-2-hydroxycinnamate <=> cis-2-Hydroxycinnamate. cis-beta-D-Glucosyl-2-hydroxycinnamate + H2O <=> cis-2-Hydroxycinnamate + D-Glucose (R04998, EC 3.2.1.21). Catalysed by beta-glucosidase: SELMODRAFT_127964, SELMODRAFT_135249, SELMODRAFT_135673, SELMODRAFT_138399, SELMODRAFT_153534, SELMODRAFT_157260, SELMODRAFT_163827, SELMODRAFT_169039, SELMODRAFT_183841, SELMODRAFT_235275, SELMODRAFT_267120, SELMODRAFT_268319, SELMODRAFT_271823, SELMODRAFT_75234, SELMODRAFT_88863, SELMODRAFT_98083; beta-glucosidase: SELMODRAFT_119324, SELMODRAFT_125622, SELMODRAFT_74114; beta-glucosidase: SELMODRAFT_149851, SELMODRAFT_185578.
  trans-Cinnamate <=> Cinnamoyl-CoA. ATP + trans-Cinnamate + CoA <=> AMP + Diphosphate + Cinnamoyl-CoA (R02255, EC 6.2.1.12). Catalysed by 4-coumarate--CoA ligase: SELMODRAFT_110329, SELMODRAFT_115483, SELMODRAFT_116209, SELMODRAFT_116986, SELMODRAFT_123905, SELMODRAFT_128539, SELMODRAFT_133629, SELMODRAFT_157069, SELMODRAFT_173133, SELMODRAFT_181279, SELMODRAFT_231716, SELMODRAFT_232017, SELMODRAFT_234540, SELMODRAFT_235993, SELMODRAFT_429785, SELMODRAFT_446445, 4CL1-1, 4CL1-2, 4CL2-1, 4CL2-2, SELMODRAFT_85691.
  Cinnamoyl-CoA <=> p-Coumaroyl-CoA. Cinnamoyl-CoA + [Reduced NADPH---hemoprotein reductase] + Oxygen <=> p-Coumaroyl-CoA + [Oxidized NADPH---hemoprotein reductase] + H2O (R08815, EC 1.14.14.91). Catalysed by trans-cinnamate 4-monooxygenase: C4H1-1, C4H1-2.
